Pathway: Arginine and proline metabolism - Synechococcus sp. KORDI-100
KEGG pathway synk00330
Organism: Synechococcus sp. KORDI-100 (Prokaryotes > Bacteria > Cyanobacteriota > Synechococcus)
Derived from the reference map by orthology, which does not show that the pathway is active here.
Only part of this genome's gene assignments is listed here.
Class: Metabolism > Amino acid metabolism

Polyamine biosynthesis, arginine => agmatine => putrescine => spermidine (module M00133, complete in this genome):
Step 1: L-Arginine => Agmatine. L-Arginine <=> Agmatine + CO2 (R00566, EC 4.1.1.19). Catalysed by arginine decarboxylase: KR100_15400.
Step 2: Agmatine => Putrescine. Agmatine + H2O <=> Putrescine + Urea (R01157, EC 3.5.3.11). Catalysed by agmatinase: KR100_00320, KR100_09390.
Step 3: New starting compound: S-Adenosyl-L-methionine => S-Adenosylmethioninamine. S-Adenosyl-L-methionine + H+ <=> S-Adenosylmethioninamine + CO2 (R00178, EC 4.1.1.50). Catalysed by S-adenosylmethionine decarboxylase: KR100_03475.
Step 4: S-Adenosylmethioninamine + Putrescine => Spermidine. S-Adenosylmethioninamine + Putrescine <=> 5'-Methylthioadenosine + Spermidine (R01920, EC 2.5.1.16). Catalysed by spermidine synthase: KR100_00315.

Proline biosynthesis, glutamate => proline (module M00015, complete in this genome):
Step 1: L-Glutamate => L-Glutamyl 5-phosphate. ATP + L-Glutamate <=> ADP + L-Glutamyl 5-phosphate (R00239, EC 2.7.2.11). Catalysed by glutamate 5-kinase: KR100_06200.
Step 2: L-Glutamyl 5-phosphate => L-Glutamate 5-semialdehyde. L-Glutamate 5-semialdehyde + Orthophosphate + NADP+ <=> L-Glutamyl 5-phosphate + NADPH + H+ (R03313, EC 1.2.1.41). Catalysed by glutamate-5-semialdehyde dehydrogenase: KR100_10970.
Step 3: L-Glutamate 5-semialdehyde <=> (S)-1-Pyrroline-5-carboxylate. L-Glutamate 5-semialdehyde <=> (S)-1-Pyrroline-5-carboxylate + H2O (R03314). Non-enzymatic.
Step 4: (S)-1-Pyrroline-5-carboxylate <=> L-Proline. L-Proline + NADP+ <=> (S)-1-Pyrroline-5-carboxylate + NADPH + H+ (R01251, EC 1.5.1.2). Catalysed by pyrroline-5-carboxylate reductase: KR100_12520.

Further reactions:
* N4-Acetylaminobutanal => 4-Acetamidobutanoate. N4-Acetylaminobutanal + NAD+ + H2O <=> 4-Acetamidobutanoate + NADH + H+ (R05050, EC 1.2.1.3). Catalysed by aldehyde dehydrogenase (NAD+): KR100_03955.
* (S)-1-Pyrroline-5-carboxylate <=> L-Proline. L-Proline + NAD+ <=> (S)-1-Pyrroline-5-carboxylate + NADH + H+ (R01248, EC 1.5.1.2). Catalysed by pyrroline-5-carboxylate reductase: KR100_12520.
* 4-Aminobutyraldehyde => 4-Aminobutanoate. 4-Aminobutyraldehyde + NADP+ + H2O <=> 4-Aminobutanoate + NADPH + H+ (R01986, EC 1.2.1.3). Catalysed by aldehyde dehydrogenase (NAD+): KR100_03955.
* 4-Aminobutyraldehyde => 4-Aminobutanoate. 4-Aminobutyraldehyde + NAD+ + H2O <=> 4-Aminobutanoate + NADH + H+ (R02549, EC 1.2.1.3). Catalysed by aldehyde dehydrogenase (NAD+): KR100_03955.
* Creatinine <=> Creatine. Creatinine + H2O <=> Creatine (R01884, EC 3.5.2.10). Catalysed by creatinine amidohydrolase: KR100_02810, KR100_05360.
* Creatinine => N-Methylhydantoin. Creatinine + H2O <=> N-Methylhydantoin + Ammonia (R02922, EC 3.5.4.21). Catalysed by cytosine/creatinine deaminase: KR100_11785.
* L-Proline => Hydroxyproline. L-Proline + 2-Oxoglutarate + Oxygen <=> Hydroxyproline + Succinate + CO2 (R01252, EC 1.14.11.2). Catalysed by prolyl 4-hydroxylase: KR100_15350.
* L-1-Pyrroline-3-hydroxy-5-carboxylate => Hydroxyproline. Hydroxyproline + NAD+ <=> L-1-Pyrroline-3-hydroxy-5-carboxylate + NADH + H+ (R03291, EC 1.5.1.2). Catalysed by pyrroline-5-carboxylate reductase: KR100_12520.
* L-1-Pyrroline-3-hydroxy-5-carboxylate => Hydroxyproline. Hydroxyproline + NADP+ <=> L-1-Pyrroline-3-hydroxy-5-carboxylate + NADPH + H+ (R03293, EC 1.5.1.2). Catalysed by pyrroline-5-carboxylate reductase: KR100_12520.
* L-erythro-4-Hydroxyglutamate => (4R)-4-Hydroxy-2-oxoglutarate. L-erythro-4-Hydroxyglutamate + 2-Oxoglutarate <=> (4R)-4-Hydroxy-2-oxoglutarate + L-Glutamate (R05052, EC 2.6.1.1). Catalysed by aspartate aminotransferase: KR100_09115.

Modules complete in this genome:
* Polyamine biosynthesis, arginine => agmatine => putrescine => spermidine (M00133)
* Proline biosynthesis, glutamate => proline (M00015)
